A KEGG organism pathway
Organism: Bacillus thuringiensis MC28 (Prokaryotes > Bacteria > Bacilli > Bacillus)
Projected from a reference pathway through KEGG orthologs, so not all of it need apply to this organism.

Interactions and regulation (reference wiring, genes placed by orthology)
- luxS is linked to R-THMF (relation type not given).
- R-THMF is linked to MC28_2164 [lsrR] (relation type not given).
- MC28_2164 [lsrR] represses expression of MC28_2163 [lsrA], MC28_2159 [lsrB], MC28_2162 [lsrC], MC28_2167 [lsrF], MC28_2165 [lsrK] and MC28_2164 [lsrR].
- MC28_3733 [spo0B] activates spo0A by phosphorylation.
- MC28_4585 [papR] is linked to MC28_4586 [plcR] via PapR peptide.
- MC28_4586 [plcR] induces expression of MC28_4586 [plcR], MC28_4585 [papR], cerA/MC28_1098 [plc], hblA group (hblA, MC28_1611 [hblAB], MC28_1714 [hblAB], MC28_1608 [hblC], MC28_1712 [hblC], MC28_1609 [hblD], MC28_1713 [hblD]), MC28_1060 [nheA]/MC28_1061 [nheBC]/MC28_1062 [nheBC], MC28_4305 [nprB] and MC28_5324 [nprR].
- MC28_5325 [nprX] is linked to MC28_5324 [nprR] via NprX peptide.

Genes
- luxS (MC28_4080): S-ribosylhomocysteinase [K07173; EC 4.4.1.21]
- hfq (MC28_2876): tRNA delta-isopentenylpyrophosphate transferase [K03666]
- MC28_E117: RNA chaperone Hfq [K03666]
- MC28_C055: RNA chaperone Hfq [K03666]
- MC28_0458: Anthranilate synthase component I [K01657; EC 4.1.3.27]
- MC28_0459: Anthranilate synthase component II [K01658; EC 4.1.3.27]
- MC28_2159: sugar-binding protein [K10555]
- MC28_2162: Monosaccharide-transporting ATPase [K10556]
- MC28_2163: ABC transporter [K10558]
- MC28_2165: Carbohydrate kinase FGGY [K11216; EC 2.7.1.189]
- MC28_2164: Transcriptional regulator [K11531]
- MC28_2167: putative aldolase lsrF [K08321; EC 2.3.1.245]
- MC28_1136: Branched-chain amino acid ABC transporter, substrate-binding protein [K01999]
- MC28_G191: leucine-specific binding protein [K01999]
- MC28_1139: Branched-chain amino acid ABC transporter, permease [K01997]
- MC28_1140: Branched chain amino acid ABC transporter, permease [K01998]
- MC28_1137: Branched-chain amino acid ABC transporter, ATP-binding protein [K01995]
- aiiA (MC28_2602): AiiA-like protein [K13075; EC 3.1.1.81]
- MC28_0326: Long-chain-fatty-acid--CoA ligase [K01897; EC 6.2.1.3]
- MC28_3804: Long-chain-fatty-acid--CoA ligase [K01897; EC 6.2.1.3]
- MC28_G061: Amp-dependent synthetase and ligase [K01897; EC 6.2.1.3]
- MC28_2527: GTP cyclohydrolase-2 [K01497; EC 3.5.4.25]
- MC28_2526: riboflavin biosynthesis protein RibD [K11752; EC 3.5.4.26, 1.1.1.193]
- MC28_3402: RibD [K11752; EC 3.5.4.26, 1.1.1.193]
- MC28_1604: putative Membrane Spanning Protein [K09936]
- MC28_1606: putative Membrane Spanning Protein [K09936]
- MC28_2599: membrane-spanning protein [K09936]
- MC28_G198: Alveolysin [K11031]
- MC28_2437: Alveolysin [K11031]
- MC28_5294: Two-component response regulator [K14983]
- MC28_1047: Oligopeptide transporter, periplasmic-binding protein [K15580]
- MC28_1251: Oligopeptide ABC transporter, oligopeptide-binding protein [K15580]
- MC28_4891: oligopeptide ABC transporter, oligopeptide-binding protein [K15580]
- MC28_4894: Oligopeptide transporter, periplasmic-binding protein [K15580]
- MC28_2037: Oligopeptide ABC transporter, oligopeptide-binding protein [K15580]
- MC28_2735: Extracellular solute-binding protein family 5 [K15580]
- MC28_2736: Extracellular solute-binding protein family 5 [K15580]
- MC28_2737: Extracellular solute-binding protein family 5 [K15580]
- MC28_D072: family 5 extracellular solute-binding protein [K15580]
- MC28_D180: family 5 extracellular solute-binding protein [K15580]
- MC28_0401: oligopeptide-binding protein OppA [K15580]
- MC28_0402: oligopeptide ABC transporter, permease protein [K15581]
- MC28_0403: oligopeptide ABC transporter, permease protein [K15582]
- MC28_0405: oligopeptide transport ATP-binding protein oppF [K10823]
- MC28_C085: lactococcin-G-processing and transport ATP-binding protein LagD [K20344]
- MC28_C084: putative bacteriocin ABC transporter, bacteriocin-binding protein [K20345]
- MC28_0409: Oligopeptide transporter, periplasmic-binding protein [K02035]
- MC28_0163: Extracellular solute-binding protein family 5 [K02035]
- MC28_4895: Oligopeptide transporter, periplasmic-binding protein [K02035]
- MC28_4918: Oligopeptide transporter, periplasmic-binding protein [K02035]
- MC28_0077: Binding-protein-dependent transport system inner membrane component [K02033]
- MC28_0164: Oligopeptide ABC transporter, permease [K02033]
- MC28_4887: Oligopeptide transport system permease protein oppB [K02033]
- MC28_4919: Oligopeptide ABC transporter, permease component [K02033]
- MC28_1441: Oligopeptide transport system permease protein oppB [K02033]
- MC28_4037: binding-protein-dependent transport systems inner membrane component [K02033]
- MC28_4888: Oligopeptide ABC transporter, permease protein [K02034]
- MC28_0078: ABC transporter, permease protein [K02034]
- MC28_0165: oligopeptide ABC transporter permease [K02034]
- MC28_4920: Binding-protein-dependent transport system inner membrane component [K02034]
- MC28_1597: Oligopeptide transport system permease protein oppC [K02034]
- MC28_1440: oligopeptide transport system permease protein oppC [K02034]
- MC28_4889: Oligopeptide transport ATP-binding protein oppD [K02031]
- MC28_4921: Oligopeptide ABC transporter [K02031]
- MC28_0166: oligopeptide ABC transporter, ATP-binding protein [K02031]
- MC28_4922: oligopeptide ABC transporter, ATP-binding protein [K02032]
- MC28_0167: oligopeptide transport ATP-binding protein oppF [K02032]
- oxaA1 (MC28_4718): Membrane protein oxaA 1 [K03217]
- oxaA2 (MC28_4286): Membrane protein oxaA 2 [K03217]
- MC28_0354: ComK [K02250]
- MC28_4483: Competence transcription factor ComK [K02250]
- MC28_3703: Protein-export membrane protein SecDF [K12257]
- MC28_4363: protein-export membrane protein secG [K03075]
- MC28_4842: Preprotein translocase subunit secY [K03076]
- MC28_1934: Preprotein translocase subunit secY [K03076]
- MC28_3708: preprotein translocase subunit YajC [K03210]
- secA1 (MC28_4422): Protein translocase subunit secA 1 [K03070; EC 7.4.2.8]
- MC28_3070: Cell division protein ftsY [K03110]
- ffh (MC28_3068): Signal recognition particle protein [K03106; EC 3.6.5.4]
- MC28_0227: response regulator aspartate phosphatase [K06361; EC 3.1.-.-]
- MC28_B27: response regulator aspartate phosphatase [K06361; EC 3.1.-.-]
- MC28_2657: response regulator aspartate phosphatase [K06364; EC 3.1.-.-]
- MC28_G313: Response regulator aspartate phosphatase [K06364; EC 3.1.-.-]
- MC28_3733: Sporulation initiation phosphotransferase [K06375; EC 2.7.-.-]
- spo0A (MC28_3464): Stage 0 sporulation protein A [K07699]
- MC28_4585: PapR [K20390]
- MC28_4305: Neutral protease B [K08777; EC 3.4.24.-]
- MC28_4586: transcriptional regulator [K20391]
- MC28_1098: Phospholipase C [K01114; EC 3.1.4.3]
- cerA (MC28_5401): Phospholipase C [K01114; EC 3.1.4.3]
- hblA (MC28_1610): Hemolysin BL-binding component [K11035]
- MC28_1611: Hemolysin BL-binding component [K11035]
- MC28_1714: Hemolysin BL-binding component [K11035]
- MC28_1608: hemolysin BL lytic component L2 [K11036]
- MC28_1712: hemolytic enterotoxin [K11036]
- MC28_1609: Tripartite hemolysin BL component L1 [K11037]
- MC28_1713: Tripartite hemolysin BL component L1 [K11037]
- MC28_1060: Hemolytic enterotoxin [K11033]
- MC28_1061: non-hemolytic enterotoxin lytic component L1 [K11034]
- MC28_1062: Hemolytic enterotoxin [K11034]
- MC28_5324: Helix-turn-helix domain protein [K20480]
- MC28_5325: hypothetical protein [K20481]

This pathway is Quorum sensing - Bacillus thuringiensis MC28.
KEGG pathway btm02024
Class: Cellular Processes > Cellular community - prokaryotes

Quorum sensing (QS) is a regulatory system that allows bacteria to share information about cell density and adjust gene expression accordingly. All QS bacteria produce and release chemical signal molecules called autoinducers (AIs) that increase in concentration as a function of cell density. The most commonly studied AIs belong to one of the following three categories: acylated homoserine lactones, also referred to as AI-1, used by Gram-negative bacteria; peptide signals, used by Gram-positive bacteria; and AI-2, used by both Gram-negative and Gram-positive bacteria. QS can be divided into at least 4 steps: production of AIs by the bacterial cell; release of AIs, either actively or passively, into the surrounding environment; recognition of AIs by specific receptors; and leading to changes in gene regulation once they exceed a threshold concentration. The processes controlled by QS include virulence, competence, conjugation, antibiotic production, motility, sporulation, and biofilm formation.
